Tyrosine metabolism in Lactobacillus crispatus
Subsystem of Lactobacillus crispatus strain UMNLC10 (Tjmoutinho/Lactobacillus), a genome-scale metabolic model of Lactobacillus crispatus. It holds 4 reactions and 3 genes.
The model file names no subsystems; reactions are grouped by the subsystem or pathway that their identifiers have in BiGG, VMH, KEGG or MetaCyc, so a group may be only a fragment of its pathway.

1. L-tyrosine carboxy-lyase (tyramine-forming), EC 4.1.1.25, 4.1.1.28
   H+ + L-Tyrosine => CO2 + Tyramine  (cytosol)
   Genes: 47770__SBML_DOTKSBML_DOT__peg_._1049

2. 3,4-Dihydroxy-L-phenylalanine carboxy-lyase, EC 4.1.1.25, 4.1.1.28
   H+ + L-Dopa <=> CO2 + Dopamine  (cytosol)
   Genes: 47770__SBML_DOTKSBML_DOT__peg_._1049

3. 4-Hydroxyphenylpyruvate:oxygen oxidoreductase (decarboxylating), EC 1.2.3.13
   O2 + 2 p-hydroxyphenylpyruvate <=> 2 CO2 + 2 4-Hydroxyphenylacetate  (cytosol)
   Genes: 47770__SBML_DOTKSBML_DOT__peg_._995

4. 3,4-Dihydroxyphenylethyleneglycol:NAD+ oxidoreductase, EC 1.1.1.1
   NAD + 3,4-Dihydroxyphenylethyleneglycol <=> NADH + H+ + 3,4-Dihydroxymandelaldehyde  (cytosol)
   Genes: 47770__SBML_DOTKSBML_DOT__peg_._962

Genes: 47770__SBML_DOTKSBML_DOT__peg_._1049, 47770__SBML_DOTKSBML_DOT__peg_._995, 47770__SBML_DOTKSBML_DOT__peg_._962